EMBL GEMs Butyricicoccus pullicaecorum 1 2: Histidine metabolism
Organism: Butyricicoccus pullicaecorum 1 2
10 reactions and 12 genes.
The model file names no subsystems; reactions are grouped by the subsystem or pathway that their identifiers have in BiGG, VMH, KEGG or MetaCyc, so a group may be only a fragment of its pathway.

reaction | equation | compartment | EC | gene rule | PMID
PRPPS: Phosphoribosylpyrophosphate synthetase | ATP + Alpha-D-Ribose 5-phosphate <=> AMP + H+ + 5-Phospho-alpha-D-ribose 1-diphosphate | cytosol | 2.7.6.1 | B5F17_RS08695 or WP_016147572.1 | -
ATPPRT: ATP phosphoribosyltransferase | ATP + 5-Phospho-alpha-D-ribose 1-diphosphate => Diphosphate + 1-(5-Phosphoribosyl)-ATP | cytosol | 2.4.2.17 | WP_016147096.1 | -
PRATPP: Phosphoribosyl-ATP pyrophosphatase | H2O + 1-(5-Phosphoribosyl)-ATP => H+ + Diphosphate + 1-(5-Phosphoribosyl)-AMP | cytosol | 3.6.1.31 | WP_016147089.1 or WP_016147090.1 | -
PRAMPC: Phosphoribosyl-AMP cyclohydrolase | H2O + 1-(5-Phosphoribosyl)-AMP => 1-(5-Phosphoribosyl)-5-[(5-phosphoribosylamino)methylideneamino]imidazole-4-carboxamide | cytosol | 3.5.4.19 | WP_016147090.1 | -
PRMICI: 1-(5-phosphoribosyl)-5-[(5-phosphoribosylamino)methylideneamino)imidazole-4-carboxamide isomerase | 1-(5-Phosphoribosyl)-5-[(5-phosphoribosylamino)methylideneamino]imidazole-4-carboxamide <=> 5-[(5-phospho-1-deoxyribulos-1-ylamino)methylideneamino]-1-(5-phosphoribosyl)imidazole-4-carboxamide | cytosol | 5.3.1.16 | WP_016147092.1 | -
IG3PS: Imidazole-glycerol-3-phosphate synthase | L-Glutamine + 5-[(5-phospho-1-deoxyribulos-1-ylamino)methylideneamino]-1-(5-phosphoribosyl)imidazole-4-carboxamide => 5-Amino-1-(5-Phospho-D-ribosyl)imidazole-4-carboxamide + D-erythro-1-(Imidazol-4-yl)glycerol 3-phosphate + L-Glutamate + H+ | cytosol | 4.1.3.- | WP_016147091.1 or (WP_016147091.1 and WP_016147093.1) | -
IGPDH: Imidazoleglycerol-phosphate dehydratase | D-erythro-1-(Imidazol-4-yl)glycerol 3-phosphate => H2O + 3-(Imidazol-4-yl)-2-oxopropyl phosphate | cytosol | 4.2.1.19 | WP_040332717.1 | -
HSTPT: Histidinol-phosphate transaminase | L-Glutamate + 3-(Imidazol-4-yl)-2-oxopropyl phosphate => 2-Oxoglutarate + L-Histidinol phosphate | cytosol | 2.6.1.9 | WP_016146686.1 | -
HISTP: Histidinol-phosphatase | H2O + L-Histidinol phosphate => L-Histidinol + Phosphate | cytosol | 3.1.3.15 | WP_016146409.1 or WP_040332717.1 | -
HISTD: Histidinol dehydrogenase | H2O + L-Histidinol + 2 NAD+ => 3 H+ + L-Histidine + 2 NADH | cytosol | 1.1.1.23 | WP_016147095.1 | -